sucrose biosynthesis in an organism or community that the file does not name
Subsystem of PlantCoreMetabolism v1.3.0 (ljs1002/Cannell-et-al-Marchantia-carbon-conversion-efficiency), a genome-scale metabolic model of an organism or community that the file does not name. It holds 5 reactions.

1. PHOSPHOGLUCMUT-RXN:|Phosphoglucomutase| (PHOSPHOGLUCMUT_RXN_p), EC 5.4.2.2
   GLC-1-P ⇌ GLC-6-P  (plastid)

2. PHOSPHOGLUCMUT-RXN:|Phosphoglucomutase| (PHOSPHOGLUCMUT_RXN_c), EC 5.4.2.2
   GLC-1-P ⇌ GLC-6-P  (cytoplasm)

3. GLUC1PURIDYLTRANS-RXN:UTP--glucose-1-phosphate uridylyltransferase (GLUC1PURIDYLTRANS_RXN_c), EC 2.7.7.9
   GLC-1-P + 0.5 aUTP + 0.5 UTP ⇌ 0.15 H+ + 0.35 aPPI + 0.65 PPi + UDP_GLUCOSE  (cytoplasm)

4. SUCROSE-PHOSPHATE-SYNTHASE-RXN:Sucrose-phosphate synthase (SUCROSE_PHOSPHATE_SYNTHASE_RXN_c), EC 2.4.1.14
   UDP_GLUCOSE + FRUCTOSE-6P + 0.5 H+ → SUCROSE-6P + 0.5 aUDP + 0.5 UDP  (cytoplasm)

5. SUCROSE-PHOSPHATASE-RXN:Sucrose-phosphatase (SUCROSE_PHOSPHATASE_RXN_c), EC 3.1.3.24
   H2O + 0.3 H+ + SUCROSE-6P → 0.7 Pi + 0.3 aPi + Sucrose  (cytoplasm)